Organism: Escherichia coli O157:H7 str. TW14359
Category: Metabolite Pathway / Metabolic
Propagated by homology from SMP0000774

## Summary
2,3-Dihydroxybenzoate, also known as 2-pyrochatechuic acid or hypogallic acid, is a phenol compound found in bacteria that can be a component of siderophores. These are compounds that strongly bind iron molecules and allow them to be taken up and used by the bacteria in cases of iron scarcity. An example of a siderophore in E. coli is enterobactin, which can be produced from 2,3-dihydroxybenzoate as part of the enterobactin biosynthesis pathway. In this pathway, chorismate, which is the product of the chorismate biosynthesis pathway, is converted to isochorismate in a reaction catalyzed by isochorismate synthase. Following this, a water molecule is added to isochorismate by isochorismatase, which then removes a pyruvic acid molecule as a byproduct, and forms (2S, 3S)-2,3-dihydroxy-2,3-dihydrobenzoate. Finally, 2,3-dihydro-2,3-dihydroxybenzoate dehydrogenase catalyzes the dehydrogenation of (2S, 3S)-2,3-dihydroxy-2,3-dihydrobenzoate into 2-pyrocatechuric acid (2,3-dihydroxybenzoate), using NAD as a cofactor. 2-Pyrocatechuric acid can then be used as a part of the enterobactin biosynthesis pathway, or it can be converted to 2-carboxymuconate by blue copper oxidase cueO.

## References
PMID 8202364, PMID 9278503, PMID 16738553, PMID 2521621, PMID 2521622, PMID 21166461, PMID 2139796, PMID 2536681, PMID 8655506, PMID 9795253

Pathway: 2,3-Dihydroxybenzoate Biosynthesis (SMP0365568, PW371424)